Lysine degradation in Lactobacillus johnsonii DPC 6026
Subsystem of Path2Models BMID000000142634, a genome-scale metabolic model of Lactobacillus johnsonii DPC 6026. It holds 1 reaction and 1 gene.
The model assigns no subsystems; reactions are grouped by the KEGG pathway of their KEGG reaction, so a group may be only a fragment of its pathway. Arrows are two-way because the pipeline did not curate directions.

- CoA + acetoacetyl-CoA(4-) ⇌ 2 acetyl-CoA(4-) in the intracellular. Acetyl-CoA:acetyl-CoA C-acetyltransferase (EC 2.3.1.16, 2.3.1.9), encoded by LJP_1348c.